784613.4 (emmamglass/ProbioticsAndWomensHealth): Carbon fixation in photosynthetic organisms
Organism: Lactobacillus delbrueckii subsp. bulgaricus PB2003/044-T3-4
3 reactions and 3 genes.
The model file names no subsystems; reactions are grouped by the subsystem or pathway that their identifiers have in BiGG, VMH, KEGG or MetaCyc, so a group may be only a fragment of its pathway.
Gene identifiers with a prefix, such as apv:Apar_0129, appear to be sequence matches in KEGG and can belong to other species.

1. Transketolase, Putative, EC 2.2.1.1
   D-fructose-6-phosphate + Glyceraldehyde3-phosphate <-> D-Erythrose4-phosphate + D-Xylulose5-phosphate  (cytosol)
   Genes: apv:Apar_0129

2. Sedoheptulose 1,7-Bisphosphate D-Glyceraldehyde-3-Phosphate-Lyase, EC 4.1.2.-, 4.1.2.13
   Glycerone-phosphate + D-Erythrose4-phosphate <-> Sedoheptulose 1,7-bisphosphate  (cytosol)
   Genes: ldb:Ldb1544

3. D-fructose-6-phosphate D-erythrose-4-phosphate-lyase (adding phosphate, acetyl-phosphate-forming), EC 4.1.2.22
   6-O-phosphonato-beta-D-fructofuranose + Phosphate -> H2O + Acetylphosphate + D-Erythrose4-phosphate  (cytosol)
   Genes: ldb:Ldb0534